One subsystem of KBase model GCF_001636015.1, a genome-scale metabolic model of Moraxella ovis: 4 reactions and 4 genes.
The model file names no subsystems; reactions are grouped by the subsystem or pathway that their identifiers have in BiGG, VMH, KEGG or MetaCyc, so a group may be only a fragment of its pathway.

reaction | equation | compartment | EC | gene rule | PMID
ATP:D-fructose-1-phosphate 6-phosphotransferase | ATP + D-fructose-1-phosphate <-> ADP + H+ + D-fructose-1,6-bisphosphate | cytosol | 2.7.1.56 | MOVS_RS07030 | -
D-Fructose 1-phosphate D-glyceraldehyde-3-phosphate-lyase | D-fructose-1-phosphate <-> Glycerone-phosphate + D-Glyceraldehyde | cytosol | 4.1.2.13 | MOVS_RS04975 | -
D-Mannose 6-phosphate 1,6-phosphomutase | D-mannose-6-phosphate <-> D-Mannose1-phosphate | cytosol | 5.4.2.8 | MOVS_RS10175 | -
GDP:D-mannose-1-phosphate guanylyltransferase | GDP + D-Mannose1-phosphate <-> Phosphate + GDP-mannose | cytosol | 2.7.7.22 | MOVS_RS04590 | -

Subsystem: Fructose and mannose metabolism